GCA_001314995.1 (dienerlab/2026_strain_course): 6-hydroxymethyl-dihydropterin diphosphate biosynthesis IV (Plasmodium)
Organism: an organism or community that the file does not name
5 reactions and 1 gene.

reaction | equation | compartment | EC | gene rule | PMID
GTP 7,8-8,9-dihydrolase | H2O + GTP => 2 H+ + Formate + 7,8-Dihydroneopterin 3'-triphosphate | cytosol | 3.5.4.16 | CP012938_1_3975 | -
formamidopyrimidine nucleoside triphosphate amidohydrolase | H2O + Formamidopyrimidine nucleoside triphosphate <=> H+ + Formate + 2,5-Diaminopyrimidine nucleoside triphosphate | cytosol | 3.5.4.16 | CP012938_1_3975 | -
2,5-Diaminopyrimidine nucleoside triphosphate mutase | 2,5-Diaminopyrimidine nucleoside triphosphate <=> 2,5-Diamino-6-(5'-triphosphoryl-3',4'-trihydroxy-2'-oxopentyl)- amino-4-oxopyrimidine | cytosol | 3.5.4.16 | CP012938_1_3975 | -
2-Amino-4-hydroxy-6-(erythro-1,2,3-trihydroxypropyl) dihydropteridine triphosphate hydrolase | 2,5-Diamino-6-(5'-triphosphoryl-3',4'-trihydroxy-2'-oxopentyl)- amino-4-oxopyrimidine => H2O + 7,8-Dihydroneopterin 3'-triphosphate | cytosol | 3.5.4.16 | CP012938_1_3975 | -
GTP 8,9-hydrolase | H2O + GTP => H+ + Formamidopyrimidine nucleoside triphosphate | cytosol | 3.5.4.16 | CP012938_1_3975 | -